Degradation of aromatic compounds - Burkholderia aenigmatica
KEGG pathway baen01220
Organism: Burkholderia aenigmatica (Prokaryotes > Bacteria > Betaproteobacteria > Burkholderia)
Projected from a reference pathway through KEGG orthologs, so not all of it need apply to this organism.
Class: Pathway map

Microorganisms are known to be capable of degrading diverse chemical substances including man-made chemicals in the environment that are mostly aromatic compounds. This diagram illustrates combination patterns of reaction modules for biodegradation of aromatic compounds, consisting of three main types of ring dihydroxylation modules, followed by meta- or ortho-cleavage modules, together with an optional preprocessing module for converting methyl group to carboxyl group on the aromatic ring.

Catechol meta-cleavage, catechol => acetyl-CoA / 4-methylcatechol => propanoyl-CoA (module M00569, complete in this genome):
1. Catechol => 2-Hydroxymuconate semialdehyde. Catechol + Oxygen <=> 2-Hydroxymuconate semialdehyde (R00816, EC 1.13.11.2). Catalysed by catechol 2,3-dioxygenase: L3V59_23105, L3V59_30380.
2. 2-Hydroxymuconate semialdehyde => 2-Hydroxymuconate. 2-Hydroxymuconate semialdehyde + NAD+ + H2O <=> 2-Hydroxymuconate + NADH + H+ (R02762, EC 1.2.1.85). Catalysed by aminomuconate-semialdehyde/2-hydroxymuconate-6-semialdehyde dehydrogenase: L3V59_30390.
3. 2-Hydroxymuconate <=> gamma-Oxalocrotonate (R03966, EC 5.3.2.6). Catalysed by 4-oxalocrotonate tautomerase: L3V59_23350, L3V59_30415, L3V59_32925, L3V59_34210.
4. gamma-Oxalocrotonate => 2-Hydroxy-2,4-pentadienoate. gamma-Oxalocrotonate <=> 2-Hydroxy-2,4-pentadienoate + CO2 (R02602, EC 4.1.1.77). Catalysed by 2-oxo-3-hexenedioate decarboxylase: dmpH (L3V59_30410).
Alternative to steps 2-4: 2-Hydroxymuconate semialdehyde => 2-Hydroxy-2,4-pentadienoate. 2-Hydroxy-2,4-pentadienoate + Formate <=> 2-Hydroxymuconate semialdehyde + H2O (R02604, EC 3.7.1.9). Catalysed by 2-hydroxymuconate-semialdehyde hydrolase: L3V59_23100, L3V59_30420.
5. 2-Hydroxy-2,4-pentadienoate => 4-Hydroxy-2-oxopentanoate. 2-Hydroxy-2,4-pentadienoate + H2O <=> 4-Hydroxy-2-oxopentanoate (R02601, EC 4.2.1.80). Catalysed by 2-keto-4-pentenoate hydratase: L3V59_23085, mhpD (L3V59_23185), L3V59_37695; 2-oxopent-4-enoate/cis-2-oxohex-4-enoate hydratase: dmpE (L3V59_21740), dmpE (L3V59_30395).
6. 4-Hydroxy-2-oxopentanoate => Pyruvate + Acetaldehyde. Acetaldehyde + Pyruvate <=> 4-Hydroxy-2-oxopentanoate (R00750, EC 4.1.3.39). Catalysed by 4-hydroxy 2-oxovalerate aldolase: dmpG (L3V59_23075), dmpG (L3V59_23175), dmpG (L3V59_37685); 4-hydroxy-2-oxovalerate/4-hydroxy-2-oxohexanoate aldolase: dmpG (L3V59_21750), dmpG (L3V59_30405).
7. Acetaldehyde => Acetyl-CoA. Acetaldehyde + CoA + NAD+ <=> Acetyl-CoA + NADH + H+ (R00228, EC 1.2.1.10). Catalysed by acetaldehyde dehydrogenase: L3V59_23080, L3V59_23180, L3V59_37690; acetaldehyde/propanal dehydrogenase: L3V59_21745, L3V59_30400.
8. New starting compound: 4-Methylcatechol => 2-Hydroxy-5-methyl-cis,cis-muconic semialdehyde. 4-Methylcatechol + Oxygen <=> 2-Hydroxy-5-methyl-cis,cis-muconic semialdehyde (R05295, EC 1.13.11.2). Catalysed by catechol 2,3-dioxygenase: L3V59_23105, L3V59_30380.
9. 2-Hydroxy-5-methyl-cis,cis-muconic semialdehyde => 2-Hydroxy-5-methyl-cis,cis-muconate. 2-Hydroxy-5-methyl-cis,cis-muconic semialdehyde + NAD+ + H2O <=> 2-Hydroxy-5-methyl-cis,cis-muconate + NADH + H+ (R05353, EC 1.2.1.85). Catalysed by aminomuconate-semialdehyde/2-hydroxymuconate-6-semialdehyde dehydrogenase: L3V59_30390.
10. 2-Hydroxy-5-methyl-cis,cis-muconate <=> 2-Oxo-5-methyl-cis-muconate (R05389, EC 5.3.2.6). Catalysed by 4-oxalocrotonate tautomerase: L3V59_23350, L3V59_30415, L3V59_32925, L3V59_34210.
11. 2-Oxo-5-methyl-cis-muconate => 2-Hydroxy-cis-hex-2,4-dienoate. 2-Oxo-5-methyl-cis-muconate <=> 2-Hydroxy-cis-hex-2,4-dienoate + CO2 (R05374, EC 4.1.1.77). Catalysed by 2-oxo-3-hexenedioate decarboxylase: dmpH.
Alternative to steps 9-11: 2-Hydroxy-5-methyl-cis,cis-muconic semialdehyde => 2-Hydroxy-cis-hex-2,4-dienoate. 2-Hydroxy-5-methyl-cis,cis-muconic semialdehyde + H2O <=> Formate + 2-Hydroxy-cis-hex-2,4-dienoate (R05865, EC 3.7.1.9). Catalysed by 2-hydroxymuconate-semialdehyde hydrolase: L3V59_23100, L3V59_30420.
12. 2-Hydroxy-cis-hex-2,4-dienoate => 4-Hydroxy-2-oxohexanoic acid. 2-Hydroxy-cis-hex-2,4-dienoate + H2O <=> 4-Hydroxy-2-oxohexanoic acid (R05864, EC 4.2.1.132). Catalysed by 2-oxopent-4-enoate/cis-2-oxohex-4-enoate hydratase: dmpE.
13. 4-Hydroxy-2-oxohexanoic acid => Pyruvate + Propanal. Propanal + Pyruvate <=> 4-Hydroxy-2-oxohexanoic acid (R05298, EC 4.1.3.43). Catalysed by 4-hydroxy-2-oxovalerate/4-hydroxy-2-oxohexanoate aldolase: dmpG.
14. Propanal => Propanoyl-CoA. Propanal + NAD+ + CoA <=> Propanoyl-CoA + NADH + H+ (R09097, EC 1.2.1.87). Catalysed by acetaldehyde/propanal dehydrogenase: L3V59_21745, L3V59_30400.

Benzoate degradation, benzoate => catechol / methylbenzoate => methylcatechol (module M00551, complete in this genome):
1. Benzoate => (1R,6S)-1,6-Dihydroxycyclohexa-2,4-diene-1-carboxylate. Benzoate + NADH + H+ + Oxygen <=> (1R,6S)-1,6-Dihydroxycyclohexa-2,4-diene-1-carboxylate + NAD+ (R05621, EC 1.14.12.10). Catalysed by benzoate/toluate 1,2-dioxygenase subunit alpha: L3V59_35280; benzoate/toluate 1,2-dioxygenase subunit beta: benB (L3V59_35275); benzoate/toluate 1,2-dioxygenase reductase component: L3V59_35270.
2. (1R,6S)-1,6-Dihydroxycyclohexa-2,4-diene-1-carboxylate => Catechol. (1R,6S)-1,6-Dihydroxycyclohexa-2,4-diene-1-carboxylate + NAD+ <=> Catechol + NADH + CO2 + H+ (R00813, EC 1.3.1.25). Catalysed by dihydroxycyclohexadiene carboxylate dehydrogenase: L3V59_35265.
3. New starting compound: Toluate => cis-1,2-Dihydroxy-4-methylcyclohexa-3,5-diene-1-carboxylate. Toluate + Oxygen + NADH + H+ <=> cis-1,2-Dihydroxy-4-methylcyclohexa-3,5-diene-1-carboxylate + NAD+ (R05290, EC 1.14.12.-). Catalysed by benzoate/toluate 1,2-dioxygenase subunit alpha: L3V59_35280; benzoate/toluate 1,2-dioxygenase subunit beta: benB; benzoate/toluate 1,2-dioxygenase reductase component: L3V59_35270.
4. cis-1,2-Dihydroxy-4-methylcyclohexa-3,5-diene-1-carboxylate => 4-Methylcatechol. cis-1,2-Dihydroxy-4-methylcyclohexa-3,5-diene-1-carboxylate + NAD+ <=> 4-Methylcatechol + CO2 + NADH + H+ (R05292, EC 1.3.1.67). Catalysed by dihydroxycyclohexadiene carboxylate dehydrogenase: L3V59_35265.
5. New starting compound: o-Toluate => 1,2-Dihydroxy-6-methylcyclohexa-3,5-dienecarboxylate. o-Toluate + Oxygen + NADH + H+ <=> 1,2-Dihydroxy-6-methylcyclohexa-3,5-dienecarboxylate + NAD+ (R05428, EC 1.14.12.-). Catalysed by benzoate/toluate 1,2-dioxygenase subunit alpha: L3V59_35280; benzoate/toluate 1,2-dioxygenase subunit beta: benB; benzoate/toluate 1,2-dioxygenase reductase component: L3V59_35270.
6. 1,2-Dihydroxy-6-methylcyclohexa-3,5-dienecarboxylate => 2,3-Dihydroxytoluene. 1,2-Dihydroxy-6-methylcyclohexa-3,5-dienecarboxylate + NAD+ <=> 2,3-Dihydroxytoluene + NADH + CO2 + H+ (R05314, EC 1.3.1.68). Catalysed by dihydroxycyclohexadiene carboxylate dehydrogenase: L3V59_35265.
7. New starting compound: m-Methylbenzoate => 1,6-Dihydroxy-5-methylcyclohexa-2,4-dienecarboxylate. m-Methylbenzoate + NADH + Oxygen + H+ <=> 1,6-Dihydroxy-5-methylcyclohexa-2,4-dienecarboxylate + NAD+ (R05665, EC 1.14.12.-). Catalysed by benzoate/toluate 1,2-dioxygenase subunit alpha: L3V59_35280; benzoate/toluate 1,2-dioxygenase subunit beta: benB; benzoate/toluate 1,2-dioxygenase reductase component: L3V59_35270.
8. 1,6-Dihydroxy-5-methylcyclohexa-2,4-dienecarboxylate => 2,3-Dihydroxytoluene. 1,6-Dihydroxy-5-methylcyclohexa-2,4-dienecarboxylate + NAD+ <=> 2,3-Dihydroxytoluene + CO2 + NADH + H+ (R05309, EC 1.3.1.-). Catalysed by dihydroxycyclohexadiene carboxylate dehydrogenase: L3V59_35265.

Homoprotocatechuate degradation, homoprotocatechuate => 2-oxohept-3-enedioate (module M00533, complete in this genome):
1. 3,4-Dihydroxyphenylacetate => 2-Hydroxy-5-carboxymethylmuconate semialdehyde. 3,4-Dihydroxyphenylacetate + Oxygen <=> 2-Hydroxy-5-carboxymethylmuconate semialdehyde (R03303, EC 1.13.11.15). Catalysed by 3,4-dihydroxyphenylacetate 2,3-dioxygenase: hpaD (L3V59_19970).
2. 2-Hydroxy-5-carboxymethylmuconate semialdehyde => 5-Carboxymethyl-2-hydroxymuconate. 2-Hydroxy-5-carboxymethylmuconate semialdehyde + NAD+ + H2O <=> 5-Carboxymethyl-2-hydroxymuconate + NADH + H+ (R04418, EC 1.2.1.60). Catalysed by 5-carboxymethyl-2-hydroxymuconic-semialdehyde dehydrogenase: hpaE (L3V59_19965).
3. 5-Carboxymethyl-2-hydroxymuconate <=> 5-Carboxy-2-oxohept-3-enedioate (R04379, EC 5.3.3.10). Catalysed by 5-carboxymethyl-2-hydroxymuconate isomerase: L3V59_19975, L3V59_28600.
4. 5-Carboxy-2-oxohept-3-enedioate => 2-Hydroxyhepta-2,4-dienedioate. 5-Carboxy-2-oxohept-3-enedioate <=> 2-Hydroxyhepta-2,4-dienedioate + CO2 (R04380, EC 4.1.1.68). Catalysed by 5-oxopent-3-ene-1,2,5-tricarboxylate decarboxylase / 2-hydroxyhepta-2,4-diene-1,7-dioate isomerase: L3V59_19955, L3V59_19960.
5. 2-Hydroxyhepta-2,4-dienedioate => 2-Oxohept-3-enedioate. 2-Oxohept-3-enedioate <=> 2-Hydroxyhepta-2,4-dienedioate (R04134, EC 5.3.3.-). Catalysed by 5-oxopent-3-ene-1,2,5-tricarboxylate decarboxylase / 2-hydroxyhepta-2,4-diene-1,7-dioate isomerase: L3V59_19955, L3V59_19960.

Cumate degradation, p-cumate => 2-oxopent-4-enoate + 2-methylpropanoate (module M00539, complete in this genome):
1. p-Cumate => cis-2,3-Dihydroxy-2,3-dihydro-p-cumate. p-Cumate + Oxygen + NADH + H+ <=> cis-2,3-Dihydroxy-2,3-dihydro-p-cumate + NAD+ (R05247, EC 1.14.12.25). Catalysed by p-cumate 2,3-dioxygenase subunit alpha: L3V59_37735; p-cumate 2,3-dioxygenase subunit beta: L3V59_37730; p-cumate 2,3-dioxygenase ferredoxin component: L3V59_37715; p-cumate 2,3-dioxygenase ferredoxin reductase component: L3V59_37740.
2. cis-2,3-Dihydroxy-2,3-dihydro-p-cumate => 2,3-Dihydroxy-p-cumate. cis-2,3-Dihydroxy-2,3-dihydro-p-cumate + NAD+ <=> 2,3-Dihydroxy-p-cumate + NADH + H+ (R05240, EC 1.3.1.58). Catalysed by 2,3-dihydroxy-2,3-dihydro-p-cumate dehydrogenase: L3V59_37720.
3. 2,3-Dihydroxy-p-cumate => 2-Hydroxy-3-carboxy-6-oxo-7-methylocta-2,4-dienoate. 2,3-Dihydroxy-p-cumate + Oxygen <=> 2-Hydroxy-3-carboxy-6-oxo-7-methylocta-2,4-dienoate (R05248, EC 1.13.11.-). Catalysed by 2,3-dihydroxy-p-cumate/2,3-dihydroxybenzoate 3,4-dioxygenase: L3V59_37725.
4. 2-Hydroxy-3-carboxy-6-oxo-7-methylocta-2,4-dienoate => 2-Hydroxy-6-oxo-7-methylocta-2,4-dienoate. 2-Hydroxy-3-carboxy-6-oxo-7-methylocta-2,4-dienoate <=> 2-Hydroxy-6-oxo-7-methylocta-2,4-dienoate + CO2 (R05377, EC 4.1.1.-). Catalysed by HCOMODA/2-hydroxy-3-carboxy-muconic semialdehyde decarboxylase: L3V59_37710.
5. 2-Hydroxy-6-oxo-7-methylocta-2,4-dienoate => 2-Hydroxy-2,4-pentadienoate + 2-Methylpropanoate. 2-Hydroxy-6-oxo-7-methylocta-2,4-dienoate + H2O <=> 2-Methylpropanoate + 2-Hydroxy-2,4-pentadienoate (R05364, EC 3.7.1.-). Catalysed by HOMODA hydrolase: L3V59_37700.

Catechol ortho-cleavage, catechol => 3-oxoadipate (module M00568, complete in this genome):
1. Catechol => cis,cis-Muconate. Catechol + Oxygen <=> cis,cis-Muconate (R00817, EC 1.13.11.1). Catalysed by catechol 1,2-dioxygenase: catA (L3V59_33820), catA (L3V59_35285).
2. cis,cis-Muconate <=> (S)-5-Oxo-2,5-dihydrofuran-2-acetate (R06989, EC 5.5.1.1). Catalysed by muconate cycloisomerase: L3V59_33825, L3V59_35290.
3. (S)-5-Oxo-2,5-dihydrofuran-2-acetate <=> 2-Oxo-2,3-dihydrofuran-5-acetate (R06990, EC 5.3.3.4). Catalysed by muconolactone D-isomerase: catC (L3V59_33815).
4. 2-Oxo-2,3-dihydrofuran-5-acetate => 3-Oxoadipate. 2-Oxo-2,3-dihydrofuran-5-acetate + H2O <=> 3-Oxoadipate (R02991, EC 3.1.1.24). Catalysed by 3-oxoadipate enol-lactonase: pcaD (L3V59_29635).

Cymene degradation, p-cymene => p-cumate (module M00419, complete in this genome):
1. p-Cymene => p-Cumic alcohol. p-Cymene + Oxygen + 2 Reduced ferredoxin + 2 H+ <=> p-Cumic alcohol + 2 Oxidized ferredoxin + H2O (R05266, EC 1.14.15.25). Catalysed by p-cymene methyl-monooxygenase: L3V59_37785; p-cymene methyl-monooxygenase electron transfer component: L3V59_37775.
2. p-Cumic alcohol => 4-Isopropylbenzaldehyde. p-Cumic alcohol + NAD+ <=> 4-Isopropylbenzaldehyde + NADH + H+ (R05232). Catalysed by p-cumic alcohol dehydrogenase: L3V59_37795.
3. 4-Isopropylbenzaldehyde => p-Cumate. 4-Isopropylbenzaldehyde + NAD+ + H2O <=> p-Cumate + NADH + H+ (R05235, EC 1.2.1.29). Catalysed by p-cumic aldehyde dehydrogenase: L3V59_37790.

Benzene degradation, benzene => catechol (module M00548, complete in this genome):
1. Benzene => Phenol. Benzene + Oxygen + NADH + H+ <=> Phenol + NAD+ + H2O (R10042, EC 1.14.13.244). Catalysed by phenol/toluene 2-monooxygenase (NADH) P3/A3: L3V59_30360; phenol/toluene 2-monooxygenase (NADH) P1/A1: L3V59_30350; phenol/toluene 2-monooxygenase (NADH) P2/A2: L3V59_30355; phenol/toluene 2-monooxygenase (NADH) P4/A4: L3V59_30365; phenol/toluene 2-monooxygenase (NADH) P5/A5: L3V59_30370; phenol/toluene 2-monooxygenase (NADH) P0/A0: L3V59_30345.
2. Phenol => Catechol. Phenol + Oxygen + NADH + H+ <=> Catechol + NAD+ + H2O (R10043, EC 1.14.13.244). Catalysed by phenol/toluene 2-monooxygenase (NADH) P3/A3: L3V59_30360; phenol/toluene 2-monooxygenase (NADH) P1/A1: L3V59_30350; phenol/toluene 2-monooxygenase (NADH) P2/A2: L3V59_30355; phenol/toluene 2-monooxygenase (NADH) P4/A4: L3V59_30365; phenol/toluene 2-monooxygenase (NADH) P5/A5: L3V59_30370; phenol/toluene 2-monooxygenase (NADH) P0/A0: L3V59_30345.

Xylene degradation, xylene => methylbenzoate (module M00537, partly present):
1. p-Xylene => 4-Methylbenzyl alcohol. Reaction R05288. No gene is listed for this step.
2. 4-Methylbenzyl alcohol => p-Tolualdehyde. 4-Methylbenzyl alcohol + NAD+ <=> p-Tolualdehyde + NADH + H+ (R05282, EC 1.1.1.90). Catalysed by aryl-alcohol dehydrogenase: L3V59_41675.
3. p-Tolualdehyde => Toluate. p-Tolualdehyde + NADP+ + H2O <=> Toluate + NADPH + H+ (R05289, EC 1.2.1.28). Catalysed by benzaldehyde dehydrogenase (NAD): L3V59_14860, L3V59_41680.
4. New starting compound: o-Xylene => 2-Methylbenzyl alcohol. Reaction R05442. No gene is listed for this step.
5. 2-Methylbenzyl alcohol => 2-Methylbenzaldehyde. 2-Methylbenzyl alcohol + NAD+ <=> 2-Methylbenzaldehyde + NADH + H+ (R05348, EC 1.1.1.90). Catalysed by aryl-alcohol dehydrogenase: L3V59_41675.
6. 2-Methylbenzaldehyde => o-Toluate. 2-Methylbenzaldehyde + NADP+ + H2O <=> o-Toluate + NADPH + H+ (R05663, EC 1.2.1.28). Catalysed by benzaldehyde dehydrogenase (NAD): L3V59_14860, L3V59_41680.
7. New starting compound: m-Xylene => 3-Methylbenzyl alcohol. Reaction R05443. No gene is listed for this step.
8. 3-Methylbenzyl alcohol => 3-Methylbenzaldehyde. 3-Methylbenzyl alcohol + NAD+ <=> 3-Methylbenzaldehyde + NADH + H+ (R05347, EC 1.1.1.90). Catalysed by aryl-alcohol dehydrogenase: L3V59_41675.
9. 3-Methylbenzaldehyde => m-Methylbenzoate. 3-Methylbenzaldehyde + NADP+ + H2O <=> m-Methylbenzoate + NADPH + H+ (R05664, EC 1.2.1.28). Catalysed by benzaldehyde dehydrogenase (NAD): L3V59_14860, L3V59_41680.

Trans-cinnamate degradation, trans-cinnamate => acetyl-CoA (module M00545, partly present):
1. trans-Cinnamate => cis-3-(3-Carboxyethenyl)-3,5-cyclohexadiene-1,2-diol. trans-Cinnamate + Oxygen + NADH + H+ <=> cis-3-(3-Carboxyethenyl)-3,5-cyclohexadiene-1,2-diol + NAD+ (R06783, EC 1.14.12.19). Catalysed by 3-phenylpropionate/trans-cinnamate dioxygenase ferredoxin reductase component: L3V59_15420, L3V59_23470; 3-phenylpropionate/trans-cinnamate dioxygenase ferredoxin component: L3V59_15425, L3V59_23530.
2. cis-3-(3-Carboxyethenyl)-3,5-cyclohexadiene-1,2-diol => trans-2,3-Dihydroxycinnamate. Reaction R06785. No gene is listed for this step.
3. From the substrate of step 1: trans-Cinnamate => trans-3-Hydroxycinnamate. Reaction R06781. No gene is listed for this step.
4. trans-3-Hydroxycinnamate => trans-2,3-Dihydroxycinnamate. trans-3-Hydroxycinnamate + Oxygen + NADH + H+ <=> trans-2,3-Dihydroxycinnamate + H2O + NAD+ (R06787, EC 1.14.13.127). Catalysed by 3-(3-hydroxy-phenyl)propionate hydroxylase: L3V59_03995, L3V59_05010, L3V59_07245, L3V59_23190.
5. trans-2,3-Dihydroxycinnamate => 2-Hydroxy-6-ketononatrienedioate. Reaction R06788. No gene is listed for this step.
6. 2-Hydroxy-6-ketononatrienedioate => 2-Hydroxy-2,4-pentadienoate. Reaction R06789. No gene is listed for this step.
7. 2-Hydroxy-2,4-pentadienoate => 4-Hydroxy-2-oxopentanoate. Reaction R02601 (L3V59_23085, mhpD, L3V59_37695, dmpE), as in step 5 of module M00569.
8. 4-Hydroxy-2-oxopentanoate => Acetaldehyde. Reaction R00750 (dmpG), as in step 6 of module M00569.
9. Acetaldehyde => Acetyl-CoA. Reaction R00228 (L3V59_23080, L3V59_23180, L3V59_37690, L3V59_21745, L3V59_30400), as in step 7 of module M00569.

Toluene degradation, toluene => benzoate (module M00538, partly present):
1. Toluene => Benzyl alcohol. Reaction R02550. No gene is listed for this step.
2. Benzyl alcohol => Benzaldehyde. Benzyl alcohol + NAD+ <=> Benzaldehyde + NADH + H+ (R01763, EC 1.1.1.90). Catalysed by aryl-alcohol dehydrogenase: L3V59_41675.
3. Benzaldehyde => Benzoate. Benzaldehyde + NAD+ + H2O <=> Benzoate + NADH + H+ (R01419, EC 1.2.1.28). Catalysed by benzaldehyde dehydrogenase (NAD): L3V59_14860, L3V59_41680.

Further reactions:
2-Hydroxy-6-oxo-6-phenylhexa-2,4-dienoate => 2-Hydroxy-2,4-pentadienoate + Benzoate. 2-Hydroxy-6-oxo-6-phenylhexa-2,4-dienoate + H2O <=> Benzoate + 2-Hydroxy-2,4-pentadienoate (R02606, EC 3.7.1.8). Catalysed by 2,6-dioxo-6-phenylhexa-3-enoate hydrolase: bphD (L3V59_23200).
2-Hydroxy-6-oxo-6-(4'-chlorophenyl)-hexa-2,4-dienoate => 2-Hydroxy-2,4-pentadienoate + 4-Chlorobenzoate. 2-Hydroxy-6-oxo-6-(4'-chlorophenyl)-hexa-2,4-dienoate + H2O <=> 4-Chlorobenzoate + 2-Hydroxy-2,4-pentadienoate (R05359, EC 3.7.1.8). Catalysed by 2,6-dioxo-6-phenylhexa-3-enoate hydrolase: bphD.
Carbazole => 2'-Aminobiphenyl-2,3-diol. Carbazole + Oxygen + NADH + H+ <=> 2'-Aminobiphenyl-2,3-diol + NAD+ (R05414, EC 1.14.12.22). Catalysed by carbazole 1,9a-dioxygenase ferredoxin component: L3V59_37625.
Carbazole => 2'-Aminobiphenyl-2,3-diol. Carbazole + NADPH + H+ + Oxygen <=> 2'-Aminobiphenyl-2,3-diol + NADP+ (R09512, EC 1.14.12.22). Catalysed by carbazole 1,9a-dioxygenase ferredoxin component: L3V59_37625.
4-Methylcatechol => 3-Methyl-cis,cis-hexadienedioate. 4-Methylcatechol + Oxygen <=> 3-Methyl-cis,cis-hexadienedioate (R05299, EC 1.13.11.1). Catalysed by catechol 1,2-dioxygenase: catA.
3-Methyl-cis,cis-hexadienedioate <=> 3-Methylmuconolactone (R09229, EC 5.5.1.1). Catalysed by muconate cycloisomerase: L3V59_33825, L3V59_35290.
Toluate => cis-1,2-Dihydroxy-4-methylcyclohexa-3,5-diene-1-carboxylate. Toluate + Oxygen + NADPH + H+ <=> cis-1,2-Dihydroxy-4-methylcyclohexa-3,5-diene-1-carboxylate + NADP+ (R05291, EC 1.14.12.-). Catalysed by benzoate/toluate 1,2-dioxygenase subunit alpha: L3V59_35280; benzoate/toluate 1,2-dioxygenase subunit beta: benB; benzoate/toluate 1,2-dioxygenase reductase component: L3V59_35270.
cis-1,2-Dihydroxy-4-methylcyclohexa-3,5-diene-1-carboxylate => 4-Methylcatechol. cis-1,2-Dihydroxy-4-methylcyclohexa-3,5-diene-1-carboxylate + NADP+ <=> 4-Methylcatechol + CO2 + NADPH + H+ (R05293, EC 1.3.1.67). Catalysed by dihydroxycyclohexadiene carboxylate dehydrogenase: L3V59_35265.
3,4-Dihydroxybenzoate => 3-Carboxy-cis,cis-muconate. 3,4-Dihydroxybenzoate + Oxygen <=> 3-Carboxy-cis,cis-muconate (R01631, EC 1.13.11.3). Catalysed by protocatechuate 3,4-dioxygenase, alpha subunit: pcaG (L3V59_19490); protocatechuate 3,4-dioxygenase, beta subunit: pcaH (L3V59_19495).
3-Carboxy-cis,cis-muconate => 2-Carboxy-2,5-dihydro-5-oxofuran-2-acetate. 2-Carboxy-2,5-dihydro-5-oxofuran-2-acetate <=> 3-Carboxy-cis,cis-muconate (R03307, EC 5.5.1.2). Catalysed by 3-carboxy-cis,cis-muconate cycloisomerase: L3V59_29630.
2-Carboxy-2,5-dihydro-5-oxofuran-2-acetate => 2-Oxo-2,3-dihydrofuran-5-acetate. 2-Carboxy-2,5-dihydro-5-oxofuran-2-acetate <=> 2-Oxo-2,3-dihydrofuran-5-acetate + CO2 (R03470, EC 4.1.1.44). Catalysed by 4-carboxymuconolactone decarboxylase: L3V59_10450, L3V59_19050, L3V59_26440, pcaC (L3V59_29640), L3V59_33155, L3V59_36455.
4-Hydroxybenzoate => 3,4-Dihydroxybenzoate. 4-Hydroxybenzoate + Oxygen + NADPH + H+ <=> 3,4-Dihydroxybenzoate + NADP+ + H2O (R01298, EC 1.14.13.2). Catalysed by p-hydroxybenzoate 3-monooxygenase: pobA (L3V59_29615).
Benzoate => (1R,6S)-1,6-Dihydroxycyclohexa-2,4-diene-1-carboxylate. Benzoate + NADPH + H+ + Oxygen <=> (1R,6S)-1,6-Dihydroxycyclohexa-2,4-diene-1-carboxylate + NADP+ (R05622, EC 1.14.12.10). Catalysed by benzoate/toluate 1,2-dioxygenase subunit alpha: L3V59_35280; benzoate/toluate 1,2-dioxygenase subunit beta: benB; benzoate/toluate 1,2-dioxygenase reductase component: L3V59_35270.
2,3-Dihydroxytoluene => 2-Hydroxy-6-keto-2,4-heptadienoate. 2,3-Dihydroxytoluene + Oxygen <=> 2-Hydroxy-6-keto-2,4-heptadienoate (R04089, EC 1.13.11.2). Catalysed by catechol 2,3-dioxygenase: L3V59_23105, L3V59_30380.
Toluene => o-Cresol. Toluene + Oxygen + NADH + H+ <=> o-Cresol + NAD+ + H2O (R03560, EC 1.14.13.243). Catalysed by phenol/toluene 2-monooxygenase (NADH) P3/A3: L3V59_30360; phenol/toluene 2-monooxygenase (NADH) P1/A1: L3V59_30350; phenol/toluene 2-monooxygenase (NADH) P2/A2: L3V59_30355; phenol/toluene 2-monooxygenase (NADH) P4/A4: L3V59_30365; phenol/toluene 2-monooxygenase (NADH) P5/A5: L3V59_30370; phenol/toluene 2-monooxygenase (NADH) P0/A0: L3V59_30345.
o-Cresol => 2,3-Dihydroxytoluene. o-Cresol + Oxygen + NADH + H+ <=> 2,3-Dihydroxytoluene + NAD+ + H2O (R03608, EC 1.14.13.243). Catalysed by phenol/toluene 2-monooxygenase (NADH) P3/A3: L3V59_30360; phenol/toluene 2-monooxygenase (NADH) P1/A1: L3V59_30350; phenol/toluene 2-monooxygenase (NADH) P2/A2: L3V59_30355; phenol/toluene 2-monooxygenase (NADH) P4/A4: L3V59_30365; phenol/toluene 2-monooxygenase (NADH) P5/A5: L3V59_30370; phenol/toluene 2-monooxygenase (NADH) P0/A0: L3V59_30345.
3-Hydroxybenzaldehyde => 3-Hydroxybenzoate. 3-Hydroxybenzaldehyde + NAD+ + H2O <=> 3-Hydroxybenzoate + NADH + H+ (R07667, EC 1.2.1.28). Catalysed by benzaldehyde dehydrogenase (NAD): L3V59_14860, L3V59_41680.
Phenol => 4-Hydroxybenzoate. 4-Hydroxybenzoate <=> Phenol + CO2 (R01238, EC 4.1.1.61). Catalysed by flavin prenyltransferase: L3V59_02250.
epsilon-Caprolactone => 6-Hydroxyhexanoic acid. epsilon-Caprolactone + H2O <=> 6-Hydroxyhexanoic acid (R03751, EC 3.1.1.83). Catalysed by epsilon-lactone hydrolase: L3V59_15750.
4-Hydroxyphenylacetate => 3,4-Dihydroxyphenylacetate. 4-Hydroxyphenylacetate + Oxygen + NADH + H+ <=> 3,4-Dihydroxyphenylacetate + NAD+ + H2O (R02698, EC 1.14.14.9). Catalysed by 4-hydroxyphenylacetate 3-monooxygenase: L3V59_33410; flavin reductase (NADH): hpaC (L3V59_32885).
3,4-Dihydroxy-9,10-secoandrosta-1,3,5(10)-triene-9,17-dione => 3-Hydroxy-5,9,17-trioxo-4,5:9,10-disecoandrosta-1(10),2-dien-4-oate. 3,4-Dihydroxy-9,10-secoandrosta-1,3,5(10)-triene-9,17-dione + Oxygen <=> 3-Hydroxy-5,9,17-trioxo-4,5:9,10-disecoandrosta-1(10),2-dien-4-oate (R04597, EC 1.13.11.25). Catalysed by 3,4-dihydroxy-9,10-secoandrosta-1,3,5(10)-triene-9,17-dione 4,5-dioxygenase: L3V59_21880.
3-Hydroxy-5,9,17-trioxo-4,5:9,10-disecoandrosta-1(10),2-dien-4-oate => 3-[(3aS,4S,7aS)-7a-Methyl-1,5-dioxo-octahydro-1H-inden-4-yl]propanoate. 3-Hydroxy-5,9,17-trioxo-4,5:9,10-disecoandrosta-1(10),2-dien-4-oate + H2O <=> 3-[(3aS,4S,7aS)-7a-Methyl-1,5-dioxo-octahydro-1H-inden-4-yl]propanoate + (2Z,4Z)-2-Hydroxyhexa-2,4-dienoate (R09883, EC 3.7.1.17). Catalysed by 4,5:9,10-diseco-3-hydroxy-5,9,17-trioxoandrosta-1(10),2-diene-4-oate hydrolase: L3V59_21720.
3-Vinylcatechol => 2-Hydroxy-6-oxoocta-2,4,7-trienoate. 3-Vinylcatechol + Oxygen <=> 2-Hydroxy-6-oxoocta-2,4,7-trienoate (R05404, EC 1.13.11.2). Catalysed by catechol 2,3-dioxygenase: L3V59_23105, L3V59_30380.
2-Hydroxy-6-oxoocta-2,4,7-trienoate => Acrylic acid + 2-Hydroxy-2,4-pentadienoate. 2-Hydroxy-6-oxoocta-2,4,7-trienoate + H2O <=> 2-Hydroxy-2,4-pentadienoate + Acrylic acid (R05362, EC 3.7.1.9). Catalysed by 2-hydroxymuconate-semialdehyde hydrolase: L3V59_23100, L3V59_30420.
2-Chloromaleylacetate => 2-Maleylacetate. 2-Chloromaleylacetate + NADH <=> 2-Maleylacetate + NAD+ + Cl- (R05355, EC 1.3.1.32). Catalysed by maleylacetate reductase: L3V59_07250, L3V59_31565.
(4R,7R)-4-Isopropenyl-7-methyl-2-oxo-oxepanone => (3R)-6-Hydroxy-3-isopropenyl-heptanoate. (4R,7R)-4-Isopropenyl-7-methyl-2-oxo-oxepanone + H2O <=> (3R)-6-Hydroxy-3-isopropenyl-heptanoate (R06390, EC 3.1.1.83). Catalysed by epsilon-lactone hydrolase: L3V59_15750.
3-(3-Hydroxyphenyl)propanoic acid => 3-(2,3-Dihydroxyphenyl)propanoate. 3-(3-Hydroxyphenyl)propanoic acid + Oxygen + NADH + H+ <=> 3-(2,3-Dihydroxyphenyl)propanoate + H2O + NAD+ (R06786, EC 1.14.13.127). Catalysed by 3-(3-hydroxy-phenyl)propionate hydroxylase: L3V59_03995, L3V59_05010, L3V59_07245, L3V59_23190.
Phenylpropanoate => cis-3-(Carboxy-ethyl)-3,5-cyclo-hexadiene-1,2-diol. Phenylpropanoate + Oxygen + NADH + H+ <=> cis-3-(Carboxy-ethyl)-3,5-cyclo-hexadiene-1,2-diol + NAD+ (R06782, EC 1.14.12.19). Catalysed by 3-phenylpropionate/trans-cinnamate dioxygenase ferredoxin reductase component: L3V59_15420, L3V59_23470; 3-phenylpropionate/trans-cinnamate dioxygenase ferredoxin component: L3V59_15425, L3V59_23530.
1-Hydroxymethylnaphthalene => 1-Naphthaldehyde. 1-Hydroxymethylnaphthalene + NAD+ <=> 1-Naphthaldehyde + NADH + H+ (R06917, EC 1.1.1.1). Catalysed by S-(hydroxymethyl)glutathione dehydrogenase / alcohol dehydrogenase: L3V59_05800, L3V59_14970; alcohol dehydrogenase, propanol-preferring: adhP (L3V59_21450), L3V59_41585.
(2-Naphthyl)methanol => 2-Naphthaldehyde. (2-Naphthyl)methanol + NAD+ <=> 2-Naphthaldehyde + NADH + H+ (R06927, EC 1.1.1.1). Catalysed by S-(hydroxymethyl)glutathione dehydrogenase / alcohol dehydrogenase: L3V59_05800, L3V59_14970; alcohol dehydrogenase, propanol-preferring: adhP, L3V59_41585.
2-Bromomaleylacetate => 2-Maleylacetate. 2-Bromomaleylacetate + NADH + H+ <=> 2-Maleylacetate + NAD+ + Bromide (R07781, EC 1.3.1.32). Catalysed by maleylacetate reductase: L3V59_07250, L3V59_31565.
2-Fluorobenzoate => 6-Fluorocyclohexadiene-cis,cis-1,2-diol-1-carboxylate. 2-Fluorobenzoate + NADH + H+ + Oxygen <=> 6-Fluorocyclohexadiene-cis,cis-1,2-diol-1-carboxylate + NAD+ (R08101, EC 1.14.12.10). Catalysed by benzoate/toluate 1,2-dioxygenase subunit alpha: L3V59_35280; benzoate/toluate 1,2-dioxygenase subunit beta: benB; benzoate/toluate 1,2-dioxygenase reductase component: L3V59_35270.
3-Fluorobenzoate => 5-Fluorocyclohexadiene-cis,cis-1,2-diol-1-carboxylate. 3-Fluorobenzoate + NADH + H+ + Oxygen <=> 5-Fluorocyclohexadiene-cis,cis-1,2-diol-1-carboxylate + NAD+ (R08109, EC 1.14.12.10). Catalysed by benzoate/toluate 1,2-dioxygenase subunit alpha: L3V59_35280; benzoate/toluate 1,2-dioxygenase subunit beta: benB; benzoate/toluate 1,2-dioxygenase reductase component: L3V59_35270.
5-Fluorocyclohexadiene-cis,cis-1,2-diol-1-carboxylate => 4-Fluorocatechol. 5-Fluorocyclohexadiene-cis,cis-1,2-diol-1-carboxylate + NAD+ <=> 4-Fluorocatechol + NADH + CO2 + H+ (R08112, EC 1.3.1.25). Catalysed by dihydroxycyclohexadiene carboxylate dehydrogenase: L3V59_35265.
4-Fluorobenzoate => 4-Fluorocyclohexadiene-cis,cis-1,2-diol-1-carboxylate. 4-Fluorobenzoate + NADH + H+ + Oxygen <=> 4-Fluorocyclohexadiene-cis,cis-1,2-diol-1-carboxylate + NAD+ (R08110, EC 1.14.12.10). Catalysed by benzoate/toluate 1,2-dioxygenase subunit alpha: L3V59_35280; benzoate/toluate 1,2-dioxygenase subunit beta: benB; benzoate/toluate 1,2-dioxygenase reductase component: L3V59_35270.
4-Fluorocyclohexadiene-cis,cis-1,2-diol-1-carboxylate => 4-Fluorocatechol. 4-Fluorocyclohexadiene-cis,cis-1,2-diol-1-carboxylate + NAD+ <=> 4-Fluorocatechol + NADH + CO2 + H+ (R08113, EC 1.3.1.25). Catalysed by dihydroxycyclohexadiene carboxylate dehydrogenase: L3V59_35265.

Modules complete in this genome:
Homoprotocatechuate degradation, homoprotocatechuate => 2-oxohept-3-enedioate (M00533)
Cumate degradation, p-cumate => 2-oxopent-4-enoate + 2-methylpropanoate (M00539)
Benzene degradation, benzene => catechol (M00548)
Cymene degradation, p-cymene => p-cumate (M00419)
Benzoate degradation, benzoate => catechol / methylbenzoate => methylcatechol (M00551)
Catechol ortho-cleavage, catechol => 3-oxoadipate (M00568)
Catechol meta-cleavage, catechol => acetyl-CoA / 4-methylcatechol => propanoyl-CoA (M00569)
